GCA_025147325.1 (dienerlab/2026_strain_course): L-tyrosine biosynthesis I
Organism: an organism or community that the file does not name
14 reactions and 3 genes.

1. Chorismate pyruvatemutase, EC 5.4.99.5
   Chorismate => Prephenate  (cytosol)
   Genes: CP102262_1_1252

2. Prephenate:NAD+ oxidoreductase(decarboxylating), EC 1.3.1.12
   NAD + Prephenate => CO2 + NADH + p-hydroxyphenylpyruvate  (cytosol)
   Genes: CP102262_1_1252

3. L-Tyrosine:2-oxoglutarate aminotransferase, EC 2.6.1.1, 2.6.1.57, 2.6.1.27
   2-Oxoglutarate + L-Tyrosine <=> L-Glutamate + p-hydroxyphenylpyruvate  (cytosol)
   Genes: CP102262_1_1088 or CP102262_1_1564

4. L-Aspartate:2-oxoglutarate aminotransferase, EC 2.6.1.1, 2.6.1.57, 2.6.1.27
   2-Oxoglutarate + L-Aspartate <=> L-Glutamate + Oxaloacetate  (cytosol)
   Genes: CP102262_1_1088 or CP102262_1_1564

5. L-Tryptophan:2-oxoglutarate aminotransferase, EC 2.6.1.1, 2.6.1.57, 2.6.1.27
   2-Oxoglutarate + L-Tryptophan <=> L-Glutamate + Indolepyruvate  (cytosol)
   Genes: CP102262_1_1088 or CP102262_1_1564

6. L-Phenylalanine:2-oxoglutarate aminotransferase, EC 2.6.1.1, 2.6.1.57, 2.6.1.27
   2-Oxoglutarate + L-Phenylalanine <=> L-Glutamate + Phenylpyruvate  (cytosol)
   Genes: CP102262_1_1088 or CP102262_1_1564

7. L-Cysteine:2-oxoglutarate aminotransferase, EC 2.6.1.1, 2.6.1.57, 2.6.1.27
   2-Oxoglutarate + L-Cysteine <=> L-Glutamate + Mercaptopyruvate  (cytosol)
   Genes: CP102262_1_1088 or CP102262_1_1564

8. L-Cysteate:2-oxoglutarate aminotransferase, EC 2.6.1.1, 2.6.1.57, 2.6.1.27
   2-Oxoglutarate + L-Cysteate <=> L-Glutamate + 3-Sulfopyruvate  (cytosol)
   Genes: CP102262_1_1088 or CP102262_1_1564

9. 3-Sulfino-L-alanine:2-oxoglutarate aminotransferase, EC 2.6.1.1, 2.6.1.57, 2.6.1.27
   2-Oxoglutarate + 3-Sulfinoalanine <=> L-Glutamate + 3-Sulfinopyruvate  (cytosol)
   Genes: CP102262_1_1088 or CP102262_1_1564

10. 5-Hydroxy-L-tryptophan:2-oxoglutarate aminotransferase, EC 2.6.1.1, 2.6.1.57, 2.6.1.27
   2-Oxoglutarate + 5-Hydroxy-L-tryptophan <=> L-Glutamate + 5-Hydroxyindolepyruvate  (cytosol)
   Genes: CP102262_1_1088 or CP102262_1_1564

11. 2-keto-4-methylthiobutyrate transamination, EC 2.6.1.1, 2.6.1.57, 2.6.1.27
   L-Glutamate + 4-methylthio 2-oxobutyrate <=> 2-Oxoglutarate + L-Methionine  (cytosol)
   Genes: CP102262_1_1088 or CP102262_1_1564

12. L-erythro-4-Hydroxyglutamate:2-oxoglutarate aminotransferase, EC 2.6.1.1, 2.6.1.57, 2.6.1.27
   2-Oxoglutarate + (2S,4R)-2-amino-4-hydroxypentanedioate <=> L-Glutamate + (2R)-2-hydroxy-4-oxopentanedioate  (cytosol)
   Genes: CP102262_1_1088 or CP102262_1_1564

13. methionine aminotransferase, EC 2.6.1.1, 2.6.1.57, 2.6.1.5, 2.6.1.27
   L-Tyrosine + 4-methylthio 2-oxobutyrate <=> L-Methionine + p-hydroxyphenylpyruvate  (cytosol)
   Genes: CP102262_1_1088 or CP102262_1_1564

14. L-arogenate:2-oxoglutarate aminotransferase, EC 2.6.1.1, 2.6.1.57, 2.6.1.27
   Oxaloacetate + Pretyrosine <=> L-Aspartate + Prephenate  (cytosol)
   Genes: CP102262_1_1088 or CP102262_1_1564

Genes: CP102262_1_1088, CP102262_1_1564, CP102262_1_1252